Ubiquinone and other terpenoid-quinone biosynthesis in an organism or community that the file does not name
Subsystem of TBE6-bin-10_model_KBase_model (celawson87/reverseEcology), a genome-scale metabolic model of an organism or community that the file does not name. It holds 7 reactions and 8 genes.
The model file names no subsystems; reactions are grouped by the subsystem or pathway that their identifiers have in BiGG, VMH, KEGG or MetaCyc, so a group may be only a fragment of its pathway.

1. L-Tyrosine:2-oxoglutarate aminotransferase (rxn00527_c0), EC 2.6.1.1, 2.6.1.5, 2.6.1.57
   2-Oxoglutarate + L-Tyrosine <=> L-Glutamate + p-hydroxyphenylpyruvate  (cytosol_0)
   Genes: ((TBE6-bin-10.genome.CDS.5692)) or ((TBE6-bin-10.genome.CDS.5769))

2. chorismate pyruvate-lyase (4-hydroxybenzoate-forming) (rxn00966_c0), EC 4.1.3.40
   Chorismate => Pyruvate + 4-Hydroxybenzoate  (cytosol_0)
   Genes: TBE6-bin-10.genome.CDS.4236

3. solanesyl-diphosphate:4-hydroxybenzoate nonaprenyltransferase (rxn05034_c0), EC 2.5.1.39
   4-Hydroxybenzoate + Solanesyl diphosphate <=> PPi + H+ + Nonaprenyl-4-hydroxybenzoate  (cytosol_0)
   Genes: TBE6-bin-10.genome.CDS.5050

4. all trans octaprenyl diphosphate 4 hydroxybenzoate 3 octaprenyltransferase (rxn03893_c0), EC 2.5.1.-, 2.5.1.39
   4-Hydroxybenzoate + Farnesylfarnesylgeraniol => PPi + H+ + 3-Octaprenyl-4-hydroxybenzoate  (cytosol_0)
   Genes: TBE6-bin-10.genome.CDS.5050

5. 2 Octaprenyl 3 methyl 6 methoxy 1 4 benzoquinone NADPH2 oxygen oxidoreductase (rxn04139_c0), EC 1.14.13.-
   NADPH + O2 + H+ + 2-Octaprenyl-3-methyl-6-methoxy-1,4-benzoquinone => H2O + NADP + 2-Octaprenyl-3-methyl-5-hydroxy-6-methoxy-1,4-benzoquinone  (cytosol_0)
   Genes: TBE6-bin-10.genome.CDS.5323

6. 4 2 carboxyphenyl 4 oxobutanoyl CoA dehydratase cyclizing (rxn05024_c0), EC 4.1.3.36
   H+ + Succinylbenzoyl-CoA => H2O + 1,4-Dihydroxy-2-naphthoyl-CoA  (cytosol_0)
   Genes: ((TBE6-bin-10.genome.CDS.3978)) or ((TBE6-bin-10.genome.CDS.3832))

7. rxn03394 (rxn03394_c0), EC 1.14.13.-
   NADPH + O2 + H+ + 2-Octaprenylphenol => H2O + NADP + 2-Octaprenyl-6-hydroxyphenol  (cytosol_0)
   Genes: TBE6-bin-10.genome.CDS.4576

Genes: TBE6-bin-10.genome.CDS.5050, TBE6-bin-10.genome.CDS.5692, TBE6-bin-10.genome.CDS.5769, TBE6-bin-10.genome.CDS.4236, TBE6-bin-10.genome.CDS.5323, TBE6-bin-10.genome.CDS.3978, TBE6-bin-10.genome.CDS.3832, TBE6-bin-10.genome.CDS.4576